Pathway: Metabolic pathways - Arthrobacter alpinus R3.8 (part 1 of 7)
KEGG pathway aaq01100
Organism: Arthrobacter alpinus R3.8 (Prokaryotes > Bacteria > Actinomycetota > Arthrobacter)
Genes are placed on KEGG's reference pathway by orthology. The organism may not use every step.
Class: Pathway map

[beta-Oxidation (module M00087, complete in this genome)]
Step 1: Palmitoyl-CoA <=> trans-Hexadec-2-enoyl-CoA. Palmitoyl-CoA + FAD <=> trans-Hexadec-2-enoyl-CoA + FADH2 (R01279, EC 1.3.3.6, 1.3.8.7). Catalysed by acyl-CoA oxidase: AOC05_06810; acyl-CoA dehydrogenase: AOC05_11285, AOC05_17435.
Step 2: trans-Hexadec-2-enoyl-CoA <=> (S)-3-Hydroxyhexadecanoyl-CoA. (S)-3-Hydroxyhexadecanoyl-CoA <=> trans-Hexadec-2-enoyl-CoA + H2O (R04738, EC 4.2.1.17). Catalysed by 3-hydroxyacyl-CoA dehydrogenase / enoyl-CoA hydratase / 3-hydroxybutyryl-CoA epimerase: AOC05_11275.
Step 3: (S)-3-Hydroxyhexadecanoyl-CoA <=> 3-Oxopalmitoyl-CoA. (S)-3-Hydroxyhexadecanoyl-CoA + NAD+ <=> 3-Oxopalmitoyl-CoA + NADH + H+ (R04737, EC 1.1.1.35). Catalysed by 3-hydroxyacyl-CoA dehydrogenase: AOC05_15220; 3-hydroxyacyl-CoA dehydrogenase / enoyl-CoA hydratase / 3-hydroxybutyryl-CoA epimerase: AOC05_11275.
Step 4: 3-Oxopalmitoyl-CoA <=> Tetradecanoyl-CoA + Acetyl-CoA. Tetradecanoyl-CoA + Acetyl-CoA <=> CoA + 3-Oxopalmitoyl-CoA (R03991, EC 2.3.1.16). Catalysed by acetyl-CoA acyltransferase: AOC05_05355.
Step 5: Tetradecanoyl-CoA <=> trans-Tetradec-2-enoyl-CoA. Tetradecanoyl-CoA + FAD <=> trans-Tetradec-2-enoyl-CoA + FADH2 (R03990, EC 1.3.3.6, 1.3.8.7). Catalysed by acyl-CoA oxidase: AOC05_06810; acyl-CoA dehydrogenase: AOC05_11285, AOC05_17435.
Step 6: trans-Tetradec-2-enoyl-CoA <=> (S)-3-Hydroxytetradecanoyl-CoA. (S)-3-Hydroxytetradecanoyl-CoA <=> trans-Tetradec-2-enoyl-CoA + H2O (R04740, EC 4.2.1.17). Catalysed by 3-hydroxyacyl-CoA dehydrogenase / enoyl-CoA hydratase / 3-hydroxybutyryl-CoA epimerase: AOC05_11275.
Step 7: (S)-3-Hydroxytetradecanoyl-CoA <=> 3-Oxotetradecanoyl-CoA. (S)-3-Hydroxytetradecanoyl-CoA + NAD+ <=> 3-Oxotetradecanoyl-CoA + NADH (R04739, EC 1.1.1.35). Catalysed by 3-hydroxyacyl-CoA dehydrogenase: AOC05_15220; 3-hydroxyacyl-CoA dehydrogenase / enoyl-CoA hydratase / 3-hydroxybutyryl-CoA epimerase: AOC05_11275.
Step 8: 3-Oxotetradecanoyl-CoA <=> Lauroyl-CoA + Acetyl-CoA. Lauroyl-CoA + Acetyl-CoA <=> CoA + 3-Oxotetradecanoyl-CoA (R03858, EC 2.3.1.16). Catalysed by acetyl-CoA acyltransferase: AOC05_05355.
Step 9: Lauroyl-CoA <=> 2-trans-Dodecenoyl-CoA. Lauroyl-CoA + FAD <=> 2-trans-Dodecenoyl-CoA + FADH2 (R03857, EC 1.3.3.6, 1.3.8.7). Catalysed by acyl-CoA oxidase: AOC05_06810; acyl-CoA dehydrogenase: AOC05_11285, AOC05_17435.
Step 10: 2-trans-Dodecenoyl-CoA <=> (S)-3-Hydroxydodecanoyl-CoA. (S)-3-Hydroxydodecanoyl-CoA <=> 2-trans-Dodecenoyl-CoA + H2O (R04170, EC 4.2.1.17). Catalysed by 3-hydroxyacyl-CoA dehydrogenase / enoyl-CoA hydratase / 3-hydroxybutyryl-CoA epimerase: AOC05_11275.
Step 11: (S)-3-Hydroxydodecanoyl-CoA <=> 3-Oxododecanoyl-CoA. (S)-3-Hydroxydodecanoyl-CoA + NAD+ <=> 3-Oxododecanoyl-CoA + NADH + H+ (R04741, EC 1.1.1.35). Catalysed by 3-hydroxyacyl-CoA dehydrogenase: AOC05_15220; 3-hydroxyacyl-CoA dehydrogenase / enoyl-CoA hydratase / 3-hydroxybutyryl-CoA epimerase: AOC05_11275.
Step 12: 3-Oxododecanoyl-CoA <=> Decanoyl-CoA + Acetyl-CoA. Decanoyl-CoA + Acetyl-CoA <=> CoA + 3-Oxododecanoyl-CoA (R04742, EC 2.3.1.16). Catalysed by acetyl-CoA acyltransferase: AOC05_05355.
Step 13: Decanoyl-CoA <=> trans-Dec-2-enoyl-CoA. Decanoyl-CoA + FAD <=> trans-Dec-2-enoyl-CoA + FADH2 (R04754, EC 1.3.3.6, 1.3.8.7). Catalysed by acyl-CoA oxidase: AOC05_06810; acyl-CoA dehydrogenase: AOC05_11285, AOC05_17435.
Step 14: trans-Dec-2-enoyl-CoA <=> (S)-Hydroxydecanoyl-CoA. (S)-Hydroxydecanoyl-CoA <=> trans-Dec-2-enoyl-CoA + H2O (R04744, EC 4.2.1.17). Catalysed by 3-hydroxyacyl-CoA dehydrogenase / enoyl-CoA hydratase / 3-hydroxybutyryl-CoA epimerase: AOC05_11275.
Step 15: (S)-Hydroxydecanoyl-CoA <=> 3-Oxodecanoyl-CoA. (S)-Hydroxydecanoyl-CoA + NAD+ <=> 3-Oxodecanoyl-CoA + NADH + H+ (R04743, EC 1.1.1.35). Catalysed by 3-hydroxyacyl-CoA dehydrogenase: AOC05_15220.
Step 16: 3-Oxodecanoyl-CoA <=> Octanoyl-CoA + Acetyl-CoA. Octanoyl-CoA + Acetyl-CoA <=> CoA + 3-Oxodecanoyl-CoA (R03778, EC 2.3.1.16). Catalysed by acetyl-CoA acyltransferase: AOC05_05355.
Step 17: Octanoyl-CoA <=> trans-Oct-2-enoyl-CoA. Octanoyl-CoA + FAD <=> trans-Oct-2-enoyl-CoA + FADH2 (R03777, EC 1.3.3.6, 1.3.8.7). Catalysed by acyl-CoA oxidase: AOC05_06810; acyl-CoA dehydrogenase: AOC05_11285, AOC05_17435.
Step 18: trans-Oct-2-enoyl-CoA <=> (S)-3-Hydroxyoctanoyl-CoA. (S)-3-Hydroxyoctanoyl-CoA <=> trans-Oct-2-enoyl-CoA + H2O (R04746, EC 4.2.1.17). Catalysed by 3-hydroxyacyl-CoA dehydrogenase / enoyl-CoA hydratase / 3-hydroxybutyryl-CoA epimerase: AOC05_11275.
Step 19: (S)-3-Hydroxyoctanoyl-CoA <=> 3-Oxooctanoyl-CoA. (S)-3-Hydroxyoctanoyl-CoA + NAD+ <=> 3-Oxooctanoyl-CoA + NADH + H+ (R04745, EC 1.1.1.35). Catalysed by 3-hydroxyacyl-CoA dehydrogenase: AOC05_15220; 3-hydroxyacyl-CoA dehydrogenase / enoyl-CoA hydratase / 3-hydroxybutyryl-CoA epimerase: AOC05_11275.
Step 20: 3-Oxooctanoyl-CoA <=> Hexanoyl-CoA + Acetyl-CoA. Hexanoyl-CoA + Acetyl-CoA <=> CoA + 3-Oxooctanoyl-CoA (R04747, EC 2.3.1.16). Catalysed by acetyl-CoA acyltransferase: AOC05_05355.
Step 21: Hexanoyl-CoA <=> trans-Hex-2-enoyl-CoA. Hexanoyl-CoA + FAD <=> trans-Hex-2-enoyl-CoA + FADH2 (R04751, EC 1.3.3.6, 1.3.8.7). Catalysed by acyl-CoA oxidase: AOC05_06810; acyl-CoA dehydrogenase: AOC05_11285, AOC05_17435.
Step 22: trans-Hex-2-enoyl-CoA <=> (S)-Hydroxyhexanoyl-CoA. (S)-Hydroxyhexanoyl-CoA <=> trans-Hex-2-enoyl-CoA + H2O (R04749, EC 4.2.1.17). Catalysed by 3-hydroxyacyl-CoA dehydrogenase / enoyl-CoA hydratase / 3-hydroxybutyryl-CoA epimerase: AOC05_11275.
Step 23: (S)-Hydroxyhexanoyl-CoA <=> 3-Oxohexanoyl-CoA. (S)-Hydroxyhexanoyl-CoA + NAD+ <=> 3-Oxohexanoyl-CoA + NADH + H+ (R04748, EC 1.1.1.35). Catalysed by 3-hydroxyacyl-CoA dehydrogenase: AOC05_15220; 3-hydroxyacyl-CoA dehydrogenase / enoyl-CoA hydratase / 3-hydroxybutyryl-CoA epimerase: AOC05_11275.
Step 24: 3-Oxohexanoyl-CoA <=> Butanoyl-CoA + Acetyl-CoA. Acetyl-CoA + Butanoyl-CoA <=> CoA + 3-Oxohexanoyl-CoA (R01177, EC 2.3.1.16, 2.3.1.9). Catalysed by acetyl-CoA C-acetyltransferase: AOC05_01135, AOC05_01140, AOC05_06680, AOC05_06820, AOC05_11280, AOC05_12870; acetyl-CoA acyltransferase: AOC05_05355.
Step 25: Butanoyl-CoA <=> Crotonoyl-CoA. Butanoyl-CoA + FAD <=> FADH2 + Crotonoyl-CoA (R01175, EC 1.3.3.6, 1.3.8.7). Catalysed by acyl-CoA oxidase: AOC05_06810; acyl-CoA dehydrogenase: AOC05_11285, AOC05_17435.
Step 26: Crotonoyl-CoA <=> (S)-3-Hydroxybutanoyl-CoA. (S)-3-Hydroxybutanoyl-CoA <=> Crotonoyl-CoA + H2O (R03026, EC 4.2.1.150, 4.2.1.17). Catalysed by short-chain-enoyl-CoA hydratase: AOC05_13710; 3-hydroxyacyl-CoA dehydrogenase / enoyl-CoA hydratase / 3-hydroxybutyryl-CoA epimerase: AOC05_11275.
Step 27: (S)-3-Hydroxybutanoyl-CoA <=> Acetoacetyl-CoA. (S)-3-Hydroxybutanoyl-CoA + NAD+ <=> Acetoacetyl-CoA + NADH + H+ (R01975, EC 1.1.1.35). Catalysed by 3-hydroxyacyl-CoA dehydrogenase: AOC05_15220; 3-hydroxyacyl-CoA dehydrogenase / enoyl-CoA hydratase / 3-hydroxybutyryl-CoA epimerase: AOC05_11275.
Step 28: Acetoacetyl-CoA <=> Acetyl-CoA. 2 Acetyl-CoA <=> CoA + Acetoacetyl-CoA (R00238, EC 2.3.1.16, 2.3.1.9). Catalysed by acetyl-CoA C-acetyltransferase: AOC05_01135, AOC05_01140, AOC05_06680, AOC05_06820, AOC05_11280, AOC05_12870; acetyl-CoA acyltransferase: AOC05_05355.

[Citrate cycle (TCA cycle, Krebs cycle) (module M00009, complete in this genome)]
Step 1: Acetyl-CoA + Oxaloacetate <=> Citrate. Citrate + CoA <=> Acetyl-CoA + H2O + Oxaloacetate (R00351, EC 2.3.3.1, 2.3.3.5). Catalysed by citrate synthase: AOC05_11845; 2-methylcitrate synthase: AOC05_04405.
Step 2: Citrate <=> Isocitrate. Citrate <=> cis-Aconitate + H2O (R01325, EC 4.2.1.3). Catalysed by aconitate hydratase: acnA (AOC05_05315), acnA (AOC05_07070). Then: Isocitrate <=> cis-Aconitate + H2O (R01900, EC 4.2.1.3). Catalysed by aconitate hydratase: acnA. Alternatively: Citrate <=> Isocitrate (R01324, EC 4.2.1.3). Catalysed by aconitate hydratase: acnA.
Step 3: Isocitrate <=> 2-Oxoglutarate. Isocitrate + NADP+ <=> Oxalosuccinate + NADPH + H+ (R01899, EC 1.1.1.42). Catalysed by isocitrate dehydrogenase: AOC05_02155. Then: Oxalosuccinate <=> 2-Oxoglutarate + CO2 (R00268, EC 1.1.1.42). Catalysed by isocitrate dehydrogenase: AOC05_02155. Alternatively: Isocitrate + NADP+ <=> 2-Oxoglutarate + CO2 + NADPH + H+ (R00267, EC 1.1.1.42). Catalysed by isocitrate dehydrogenase: AOC05_02155. Alternatively: Isocitrate + NAD+ <=> 2-Oxoglutarate + CO2 + NADH + H+ (R00709, EC 1.1.1.41). Catalysed by isocitrate dehydrogenase (NAD+): AOC05_08695.
Step 4: 2-Oxoglutarate + Enzyme N6-(lipoyl)lysine => [Dihydrolipoyllysine-residue succinyltransferase] S-succinyldihydrolipoyllysine. 2-Oxoglutarate + Thiamin diphosphate <=> 3-Carboxy-1-hydroxypropyl-ThPP + CO2 (R00621, EC 1.2.4.2). Catalysed by multifunctional 2-oxoglutarate metabolism enzyme: kgd (AOC05_10455). Then: 3-Carboxy-1-hydroxypropyl-ThPP + Enzyme N6-(lipoyl)lysine <=> [Dihydrolipoyllysine-residue succinyltransferase] S-succinyldihydrolipoyllysine + Thiamin diphosphate (R03316, EC 1.2.4.2). Catalysed by multifunctional 2-oxoglutarate metabolism enzyme: kgd. Alternatively: 2-Oxoglutarate + Enzyme N6-(lipoyl)lysine <=> [Dihydrolipoyllysine-residue succinyltransferase] S-succinyldihydrolipoyllysine + CO2 (R01700, EC 1.2.4.2). Catalysed by multifunctional 2-oxoglutarate metabolism enzyme: kgd.
Step 5: [Dihydrolipoyllysine-residue succinyltransferase] S-succinyldihydrolipoyllysine => Succinyl-CoA + Enzyme N6-(dihydrolipoyl)lysine. Succinyl-CoA + Enzyme N6-(dihydrolipoyl)lysine <=> CoA + [Dihydrolipoyllysine-residue succinyltransferase] S-succinyldihydrolipoyllysine (R02570, EC 2.3.1.61). Catalysed by multifunctional 2-oxoglutarate metabolism enzyme: kgd.
Step 6: Enzyme N6-(dihydrolipoyl)lysine <=> Enzyme N6-(lipoyl)lysine. Enzyme N6-(dihydrolipoyl)lysine + NAD+ <=> Enzyme N6-(lipoyl)lysine + NADH + H+ (R07618, EC 1.8.1.4). Catalysed by dihydrolipoyl dehydrogenase: AOC05_05165.
Step 7: Succinyl-CoA <=> Succinate. ATP + Succinate + CoA <=> ADP + Orthophosphate + Succinyl-CoA (R00405, EC 6.2.1.5). Catalysed by succinyl-CoA synthetase alpha subunit: AOC05_01705; succinyl-CoA synthetase beta subunit: AOC05_01700. Alternatively: Succinyl-CoA + Acetate <=> Acetyl-CoA + Succinate (R10343, EC 2.8.3.18). Catalysed by succinyl-CoA:acetate CoA-transferase: AOC05_02050.
Step 8: Succinate <=> Fumarate. Quinone + Succinate <=> Hydroquinone + Fumarate (R02164, EC 1.3.5.1). Catalysed by succinate dehydrogenase flavoprotein subunit: AOC05_02290, sdhA (AOC05_05790); succinate dehydrogenase iron-sulfur subunit: AOC05_02285, AOC05_05785; succinate dehydrogenase cytochrome b subunit: AOC05_02300, AOC05_05795; succinate dehydrogenase membrane anchor subunit: AOC05_02295.
Step 9: Fumarate <=> (S)-Malate. (S)-Malate <=> Fumarate + H2O (R01082, EC 4.2.1.2). Catalysed by fumarate hydratase, class II: aspA (AOC05_02540).
Step 10: (S)-Malate <=> Oxaloacetate. (S)-Malate + NAD+ <=> Oxaloacetate + NADH + H+ (R00342, EC 1.1.1.37). Catalysed by malate dehydrogenase: AOC05_12155. Alternatively: (S)-Malate + Quinone <=> Oxaloacetate + Hydroquinone (R00361, EC 1.1.5.4). Catalysed by malate dehydrogenase (quinone): AOC05_09770.

[Pentose phosphate pathway (Pentose phosphate cycle) (module M00004, complete in this genome)]
Step 1: beta-D-Glucose 6-phosphate <=> D-Glucono-1,5-lactone 6-phosphate. beta-D-Glucose 6-phosphate + NADP+ <=> D-Glucono-1,5-lactone 6-phosphate + NADPH + H+ (R02736, EC 1.1.1.363, 1.1.1.49). Catalysed by glucose-6-phosphate 1-dehydrogenase: AOC05_06605, AOC05_09315. Alternatively: beta-D-Glucose 6-phosphate + NAD+ <=> D-Glucono-1,5-lactone 6-phosphate + NADH + H+ (R10907, EC 1.1.1.363). Catalysed by glucose-6-phosphate 1-dehydrogenase: AOC05_06605, AOC05_09315.
Step 2: D-Glucono-1,5-lactone 6-phosphate <=> 6-Phospho-D-gluconate. D-Glucono-1,5-lactone 6-phosphate + H2O <=> 6-Phospho-D-gluconate (R02035, EC 3.1.1.31). Catalysed by 6-phosphogluconolactonase: AOC05_06595.
Step 3: 6-Phospho-D-gluconate <=> D-Ribulose 5-phosphate. 6-Phospho-D-gluconate + NADP+ <=> D-Ribulose 5-phosphate + CO2 + NADPH + H+ (R01528, EC 1.1.1.44). Catalysed by 6-phosphogluconate dehydrogenase: AOC05_09125, AOC05_15405. Alternatively: 6-Phospho-D-gluconate + NAD+ <=> D-Ribulose 5-phosphate + CO2 + NADH + H+ (R10221, EC 1.1.1.343). Catalysed by 6-phosphogluconate dehydrogenase: AOC05_09125, AOC05_15405.
Step 4: D-Ribulose 5-phosphate <=> D-Xylulose 5-phosphate (R01529, EC 5.1.3.1). Catalysed by ribulose-phosphate 3-epimerase: AOC05_05490.
Step 5: From the product of step 3: D-Ribulose 5-phosphate <=> D-Ribose 5-phosphate. D-Ribose 5-phosphate <=> D-Ribulose 5-phosphate (R01056, EC 5.3.1.6). Catalysed by ribose 5-phosphate isomerase B: AOC05_08095.
Step 6: D-Ribose 5-phosphate + D-Xylulose 5-phosphate <=> Sedoheptulose 7-phosphate + D-Glyceraldehyde 3-phosphate. Sedoheptulose 7-phosphate + D-Glyceraldehyde 3-phosphate <=> D-Ribose 5-phosphate + D-Xylulose 5-phosphate (R01641, EC 2.2.1.1). Catalysed by transketolase: AOC05_00665, AOC05_06620.
Step 7: Sedoheptulose 7-phosphate + D-Glyceraldehyde 3-phosphate <=> D-Erythrose 4-phosphate + D-Fructose 6-phosphate (R08575, EC 2.2.1.2). Catalysed by transaldolase: AOC05_06615.
Step 8: D-Erythrose 4-phosphate + D-Xylulose 5-phosphate <=> D-Fructose 6-phosphate + D-Glyceraldehyde 3-phosphate. D-Fructose 6-phosphate + D-Glyceraldehyde 3-phosphate <=> D-Erythrose 4-phosphate + D-Xylulose 5-phosphate (R01067, EC 2.2.1.1). Catalysed by transketolase: AOC05_00665, AOC05_06620.
Step 9: D-Fructose 6-phosphate <=> alpha-D-Glucose 6-phosphate. alpha-D-Glucose 6-phosphate <=> D-Fructose 6-phosphate (R13199, EC 5.3.1.9). Catalysed by glucose-6-phosphate isomerase: AOC05_06610.
Step 10: alpha-D-Glucose 6-phosphate <=> beta-D-Glucose 6-phosphate (R02739, EC 5.3.1.9). Catalysed by glucose-6-phosphate isomerase: AOC05_06610.

[Valine/isoleucine biosynthesis, pyruvate => valine / 2-oxobutanoate => isoleucine (module M00019, complete in this genome)]
Step 1: Pyruvate <=> (S)-2-Acetolactate. (S)-2-Acetolactate + CO2 <=> 2 Pyruvate (R00226, EC 2.2.1.6). Catalysed by acetolactate synthase I/II/III large subunit: AOC05_00725, AOC05_01835, AOC05_09735, AOC05_11200, AOC05_17500; acetolactate synthase I/III small subunit: AOC05_09730.
Step 2: (S)-2-Acetolactate <=> 3-Hydroxy-3-methyl-2-oxobutanoic acid (R05071, EC 1.1.1.86). Catalysed by ketol-acid reductoisomerase: AOC05_09725.
Step 3: 3-Hydroxy-3-methyl-2-oxobutanoic acid => (R)-2,3-Dihydroxy-3-methylbutanoate. (R)-2,3-Dihydroxy-3-methylbutanoate + NADP+ <=> 3-Hydroxy-3-methyl-2-oxobutanoic acid + NADPH + H+ (R04440, EC 1.1.1.86). Catalysed by ketol-acid reductoisomerase: AOC05_09725.
Alternative to steps 2-3: (S)-2-Acetolactate => (R)-2,3-Dihydroxy-3-methylbutanoate. (R)-2,3-Dihydroxy-3-methylbutanoate + NADP+ <=> (S)-2-Acetolactate + NADPH + H+ (R04439, EC 1.1.1.86). Catalysed by ketol-acid reductoisomerase: AOC05_09725.
Step 4: (R)-2,3-Dihydroxy-3-methylbutanoate <=> 3-Methyl-2-oxobutanoic acid. (R)-2,3-Dihydroxy-3-methylbutanoate <=> 3-Methyl-2-oxobutanoic acid + H2O (R04441, EC 4.2.1.9). Catalysed by dihydroxy-acid dehydratase: AOC05_09740, AOC05_17015.
Step 5: 3-Methyl-2-oxobutanoic acid <=> L-Valine. L-Valine + 2-Oxoglutarate <=> 3-Methyl-2-oxobutanoic acid + L-Glutamate (R01214, EC 2.6.1.42). Catalysed by branched-chain amino acid aminotransferase: AOC05_09605.
Step 6: New starting compound: 2-Oxobutanoate <=> (S)-2-Aceto-2-hydroxybutanoate. Pyruvate + 2-Oxobutanoate <=> (S)-2-Aceto-2-hydroxybutanoate + CO2 (R08648, EC 2.2.1.6). Catalysed by acetolactate synthase I/II/III large subunit: AOC05_00725, AOC05_01835, AOC05_09735, AOC05_11200, AOC05_17500; acetolactate synthase I/III small subunit: AOC05_09730.
Step 7: (S)-2-Aceto-2-hydroxybutanoate <=> (R)-3-Hydroxy-3-methyl-2-oxopentanoate (R05069, EC 1.1.1.86). Catalysed by ketol-acid reductoisomerase: AOC05_09725.
Step 8: (R)-3-Hydroxy-3-methyl-2-oxopentanoate => (R)-2,3-Dihydroxy-3-methylpentanoate. (R)-2,3-Dihydroxy-3-methylpentanoate + NADP+ <=> (R)-3-Hydroxy-3-methyl-2-oxopentanoate + NADPH + H+ (R05068, EC 1.1.1.86). Catalysed by ketol-acid reductoisomerase: AOC05_09725.
Step 9: (R)-2,3-Dihydroxy-3-methylpentanoate <=> (S)-3-Methyl-2-oxopentanoic acid. (R)-2,3-Dihydroxy-3-methylpentanoate <=> (S)-3-Methyl-2-oxopentanoic acid + H2O (R05070, EC 4.2.1.9). Catalysed by dihydroxy-acid dehydratase: AOC05_09740, AOC05_17015.
Step 10: (S)-3-Methyl-2-oxopentanoic acid <=> L-Isoleucine. L-Isoleucine + 2-Oxoglutarate <=> (S)-3-Methyl-2-oxopentanoic acid + L-Glutamate (R02199, EC 2.6.1.42). Catalysed by branched-chain amino acid aminotransferase: AOC05_09605.

[De novo purine biosynthesis, PRPP + glutamine => IMP (module M00048, complete in this genome)]
Step 1: 5-Phospho-alpha-D-ribose 1-diphosphate + L-Glutamine <=> 5-Phosphoribosylamine. 5-Phosphoribosylamine + Diphosphate + L-Glutamate <=> L-Glutamine + 5-Phospho-alpha-D-ribose 1-diphosphate + H2O (R01072, EC 2.4.2.14). Catalysed by amidophosphoribosyltransferase: AOC05_14215.
Step 2: 5-Phosphoribosylamine <=> 5'-Phosphoribosylglycinamide. ATP + 5-Phosphoribosylamine + Glycine <=> ADP + Orthophosphate + 5'-Phosphoribosylglycinamide (R04144, EC 6.3.4.13). Catalysed by phosphoribosylamine---glycine ligase: AOC05_14190.
Step 3: 5'-Phosphoribosylglycinamide <=> 5'-Phosphoribosyl-N-formylglycinamide. 10-Formyltetrahydrofolate + 5'-Phosphoribosylglycinamide <=> Tetrahydrofolate + 5'-Phosphoribosyl-N-formylglycinamide (R04325, EC 2.1.2.2). Catalysed by phosphoribosylglycinamide formyltransferase 1: AOC05_02110.
Step 4: 5'-Phosphoribosyl-N-formylglycinamide <=> 2-(Formamido)-N1-(5'-phosphoribosyl)acetamidine. ATP + 5'-Phosphoribosyl-N-formylglycinamide + L-Glutamine + H2O <=> ADP + Orthophosphate + 2-(Formamido)-N1-(5'-phosphoribosyl)acetamidine + L-Glutamate (R04463, EC 6.3.5.3). Catalysed by phosphoribosylformylglycinamidine synthase subunit PurS: AOC05_16940; phosphoribosylformylglycinamidine synthase subunit PurQ / glutaminase: AOC05_16935; phosphoribosylformylglycinamidine synthase subunit PurL: AOC05_16930.
Step 5: 2-(Formamido)-N1-(5'-phosphoribosyl)acetamidine <=> Aminoimidazole ribotide. ATP + 2-(Formamido)-N1-(5'-phosphoribosyl)acetamidine <=> ADP + Orthophosphate + Aminoimidazole ribotide (R04208, EC 6.3.3.1). Catalysed by phosphoribosylformylglycinamidine cyclo-ligase: AOC05_14220.
Step 6: Aminoimidazole ribotide <=> 5-Carboxyamino-1-(5-phospho-D-ribosyl)imidazole. ATP + Aminoimidazole ribotide + HCO3- <=> ADP + Orthophosphate + 5-Carboxyamino-1-(5-phospho-D-ribosyl)imidazole (R07404, EC 6.3.4.18). Catalysed by 5-(carboxyamino)imidazole ribonucleotide synthase: AOC05_02580.
Step 7: 5-Carboxyamino-1-(5-phospho-D-ribosyl)imidazole <=> 1-(5-Phospho-D-ribosyl)-5-amino-4-imidazolecarboxylate (R07405, EC 5.4.99.18). Catalysed by 5-(carboxyamino)imidazole ribonucleotide mutase: AOC05_02575.
Step 8: 1-(5-Phospho-D-ribosyl)-5-amino-4-imidazolecarboxylate <=> 1-(5'-Phosphoribosyl)-5-amino-4-(N-succinocarboxamide)-imidazole. ATP + 1-(5-Phospho-D-ribosyl)-5-amino-4-imidazolecarboxylate + L-Aspartate <=> ADP + Orthophosphate + 1-(5'-Phosphoribosyl)-5-amino-4-(N-succinocarboxamide)-imidazole (R04591, EC 6.3.2.6). Catalysed by phosphoribosylaminoimidazole-succinocarboxamide synthase: AOC05_14185.
Step 9: 1-(5'-Phosphoribosyl)-5-amino-4-(N-succinocarboxamide)-imidazole <=> 1-(5'-Phosphoribosyl)-5-amino-4-imidazolecarboxamide. 1-(5'-Phosphoribosyl)-5-amino-4-(N-succinocarboxamide)-imidazole <=> Fumarate + 1-(5'-Phosphoribosyl)-5-amino-4-imidazolecarboxamide (R04559, EC 4.3.2.2). Catalysed by adenylosuccinate lyase: AOC05_14985.
Step 10: 1-(5'-Phosphoribosyl)-5-amino-4-imidazolecarboxamide <=> 1-(5'-Phosphoribosyl)-5-formamido-4-imidazolecarboxamide. 10-Formyltetrahydrofolate + 1-(5'-Phosphoribosyl)-5-amino-4-imidazolecarboxamide <=> Tetrahydrofolate + 1-(5'-Phosphoribosyl)-5-formamido-4-imidazolecarboxamide (R04560, EC 2.1.2.3). Catalysed by phosphoribosylaminoimidazolecarboxamide formyltransferase / IMP cyclohydrolase: purH (AOC05_02145).
Step 11: 1-(5'-Phosphoribosyl)-5-formamido-4-imidazolecarboxamide <=> IMP. IMP + H2O <=> 1-(5'-Phosphoribosyl)-5-formamido-4-imidazolecarboxamide (R01127, EC 3.5.4.10). Catalysed by phosphoribosylaminoimidazolecarboxamide formyltransferase / IMP cyclohydrolase: purH.

[Glycolysis (Embden-Meyerhof pathway), glucose => pyruvate (module M00001, complete in this genome)]
Step 1: alpha-D-Glucose <=> alpha-D-Glucose 6-phosphate. ATP + alpha-D-Glucose <=> ADP + alpha-D-Glucose 6-phosphate (R01786, EC 2.7.1.2). Catalysed by glucokinase: AOC05_00740, AOC05_03295, AOC05_18260. Alternatively: Polyphosphate + alpha-D-Glucose <=> Polyphosphate + alpha-D-Glucose 6-phosphate (R02189, EC 2.7.1.63). Catalysed by polyphosphate glucokinase: AOC05_00455, AOC05_04775.
Step 2: alpha-D-Glucose 6-phosphate <=> D-Fructose 6-phosphate. Reaction R13199 (AOC05_06610), as in step 9 of module M00004.
Step 3: D-Fructose 6-phosphate <=> D-Fructose 1,6-bisphosphate. ATP + D-Fructose 6-phosphate <=> ADP + D-Fructose 1,6-bisphosphate (R00756, EC 2.7.1.11). Catalysed by 6-phosphofructokinase 2: AOC05_05820; ATP-dependent phosphofructokinase / diphosphate-dependent phosphofructokinase: AOC05_12945.
Step 4: D-Fructose 1,6-bisphosphate <=> Glycerone phosphate + D-Glyceraldehyde 3-phosphate (R01068, EC 4.1.2.13). Catalysed by fructose-bisphosphate aldolase, class I: AOC05_08180; fructose-bisphosphate aldolase, class II: AOC05_03305, AOC05_16840.
Step 5: Glycerone phosphate <=> D-Glyceraldehyde 3-phosphate. D-Glyceraldehyde 3-phosphate <=> Glycerone phosphate (R01015, EC 5.3.1.1). Catalysed by triosephosphate isomerase (TIM): AOC05_06585.
Step 6: D-Glyceraldehyde 3-phosphate <=> 3-Phospho-D-glyceroyl phosphate. D-Glyceraldehyde 3-phosphate + Orthophosphate + NAD+ <=> 3-Phospho-D-glyceroyl phosphate + NADH + H+ (R01061, EC 1.2.1.12). Catalysed by glyceraldehyde 3-phosphate dehydrogenase (phosphorylating): AOC05_06575.
Step 7: 3-Phospho-D-glyceroyl phosphate <=> 3-Phospho-D-glycerate. ATP + 3-Phospho-D-glycerate <=> ADP + 3-Phospho-D-glyceroyl phosphate (R01512, EC 2.7.2.3). Catalysed by phosphoglycerate kinase: pgk (AOC05_06580).
Step 8: 3-Phospho-D-glycerate <=> 2-Phospho-D-glycerate. 2-Phospho-D-glycerate <=> 3-Phospho-D-glycerate (R01518, EC 5.4.2.11). Catalysed by 2,3-bisphosphoglycerate-dependent phosphoglycerate mutase: AOC05_00010.
Step 9: 2-Phospho-D-glycerate <=> Phosphoenolpyruvate. 2-Phospho-D-glycerate <=> Phosphoenolpyruvate + H2O (R00658, EC 4.2.1.11). Catalysed by enolase 1/2/3: eno (AOC05_02365).
Step 10: Phosphoenolpyruvate <=> Pyruvate. ATP + Pyruvate <=> ADP + Phosphoenolpyruvate (R00200, EC 2.7.1.40). Catalysed by pyruvate kinase: AOC05_05595.

[Histidine biosynthesis, PRPP => histidine (module M00026, complete in this genome)]
Step 1: 5-Phospho-alpha-D-ribose 1-diphosphate <=> 1-(5-Phospho-D-ribosyl)-ATP. 1-(5-Phospho-D-ribosyl)-ATP + Diphosphate <=> ATP + 5-Phospho-alpha-D-ribose 1-diphosphate (R01071, EC 2.4.2.17). Catalysed by ATP phosphoribosyltransferase: AOC05_05530.
Step 2: 1-(5-Phospho-D-ribosyl)-ATP <=> Phosphoribosyl-AMP. 1-(5-Phospho-D-ribosyl)-ATP + H2O <=> Phosphoribosyl-AMP + Diphosphate (R04035, EC 3.6.1.31). Catalysed by phosphoribosyl-ATP pyrophosphohydrolase: hisE (AOC05_05525).
Step 3: Phosphoribosyl-AMP <=> 5-(5-Phospho-D-ribosylaminoformimino)-1-(5-phosphoribosyl)-imidazole-4-carboxamide. Phosphoribosyl-AMP + H2O <=> 5-(5-Phospho-D-ribosylaminoformimino)-1-(5-phosphoribosyl)-imidazole-4-carboxamide (R04037, EC 3.5.4.19). Catalysed by phosphoribosyl-AMP cyclohydrolase: AOC05_05545.
Step 4: 5-(5-Phospho-D-ribosylaminoformimino)-1-(5-phosphoribosyl)-imidazole-4-carboxamide <=> N-(5'-Phospho-D-1'-ribulosylformimino)-5-amino-1-(5''-phospho-D-ribosyl)-4-imidazolecarboxamide (R04640, EC 5.3.1.16). Catalysed by phosphoribosyl isomerase A: AOC05_04040.
Step 5: N-(5'-Phospho-D-1'-ribulosylformimino)-5-amino-1-(5''-phospho-D-ribosyl)-4-imidazolecarboxamide <=> D-erythro-1-(Imidazol-4-yl)glycerol 3-phosphate. N-(5'-Phospho-D-1'-ribulosylformimino)-5-amino-1-(5''-phospho-D-ribosyl)-4-imidazolecarboxamide + L-Glutamine <=> D-erythro-1-(Imidazol-4-yl)glycerol 3-phosphate + 1-(5'-Phosphoribosyl)-5-amino-4-imidazolecarboxamide + L-Glutamate (R04558, EC 4.3.2.10). Catalysed by imidazole glycerol-phosphate synthase subunit HisF: AOC05_05535; imidazole glycerol-phosphate synthase subunit HisH: AOC05_04035.
Step 6: D-erythro-1-(Imidazol-4-yl)glycerol 3-phosphate <=> 3-(Imidazol-4-yl)-2-oxopropyl phosphate. D-erythro-1-(Imidazol-4-yl)glycerol 3-phosphate <=> 3-(Imidazol-4-yl)-2-oxopropyl phosphate + H2O (R03457, EC 4.2.1.19). Catalysed by imidazoleglycerol-phosphate dehydratase: AOC05_04030.
Step 7: 3-(Imidazol-4-yl)-2-oxopropyl phosphate <=> L-Histidinol phosphate. L-Histidinol phosphate + 2-Oxoglutarate <=> 3-(Imidazol-4-yl)-2-oxopropyl phosphate + L-Glutamate (R03243, EC 2.6.1.9). Catalysed by histidinol-phosphate aminotransferase: AOC05_04025, AOC05_14965.
Step 8: L-Histidinol phosphate <=> L-Histidinol. L-Histidinol phosphate + H2O <=> L-Histidinol + Orthophosphate (R03013, EC 3.1.3.15). Catalysed by histidinol-phosphatase: AOC05_10515.
Step 9: L-Histidinol <=> L-Histidinal. L-Histidinol + NAD+ <=> L-Histidinal + NADH + H+ (R03012, EC 1.1.1.23). Catalysed by histidinol dehydrogenase: AOC05_04765.
Step 10: L-Histidinal <=> L-Histidine. L-Histidinal + H2O + NAD+ <=> L-Histidine + NADH + H+ (R01163, EC 1.1.1.23). Catalysed by histidinol dehydrogenase: AOC05_04765.

[Lysine biosynthesis, succinyl-DAP pathway, aspartate => lysine (module M00016, complete in this genome)]
Step 1: L-Aspartate <=> 4-Phospho-L-aspartate. ATP + L-Aspartate <=> ADP + 4-Phospho-L-aspartate (R00480, EC 2.7.2.4). Catalysed by aspartate kinase: AOC05_17000.
Step 2: 4-Phospho-L-aspartate <=> L-Aspartate 4-semialdehyde. L-Aspartate 4-semialdehyde + Orthophosphate + NADP+ <=> 4-Phospho-L-aspartate + NADPH + H+ (R02291, EC 1.2.1.11). Catalysed by aspartate-semialdehyde dehydrogenase: AOC05_13035.
Step 3: L-Aspartate 4-semialdehyde <=> (2S,4S)-4-Hydroxy-2,3,4,5-tetrahydrodipicolinate. L-Aspartate 4-semialdehyde + Pyruvate <=> (2S,4S)-4-Hydroxy-2,3,4,5-tetrahydrodipicolinate + H2O (R10147, EC 4.3.3.7). Catalysed by 4-hydroxy-tetrahydrodipicolinate synthase: AOC05_03930, AOC05_18265.
Step 4: (2S,4S)-4-Hydroxy-2,3,4,5-tetrahydrodipicolinate <=> 2,3,4,5-Tetrahydrodipicolinate. 2,3,4,5-Tetrahydrodipicolinate + NAD+ + H2O <=> (2S,4S)-4-Hydroxy-2,3,4,5-tetrahydrodipicolinate + NADH + H+ (R04198, EC 1.17.1.8). Catalysed by 4-hydroxy-tetrahydrodipicolinate reductase: AOC05_03915. Alternatively: 2,3,4,5-Tetrahydrodipicolinate + NADP+ + H2O <=> (2S,4S)-4-Hydroxy-2,3,4,5-tetrahydrodipicolinate + NADPH + H+ (R04199, EC 1.17.1.8). Catalysed by 4-hydroxy-tetrahydrodipicolinate reductase: AOC05_03915.
Step 5: 2,3,4,5-Tetrahydrodipicolinate <=> N-Succinyl-2-L-amino-6-oxoheptanedioate. Succinyl-CoA + 2,3,4,5-Tetrahydrodipicolinate + H2O <=> CoA + N-Succinyl-2-L-amino-6-oxoheptanedioate (R04365, EC 2.3.1.117). Catalysed by 2,3,4,5-tetrahydropyridine-2,6-dicarboxylate N-succinyltransferase: AOC05_11805.
Step 6: N-Succinyl-2-L-amino-6-oxoheptanedioate <=> N-Succinyl-LL-2,6-diaminoheptanedioate. N-Succinyl-LL-2,6-diaminoheptanedioate + 2-Oxoglutarate <=> N-Succinyl-2-L-amino-6-oxoheptanedioate + L-Glutamate (R04475, EC 2.6.1.17). Catalysed by acetylornithine/N-succinyldiaminopimelate aminotransferase: argD (AOC05_04215); N-succinyldiaminopimelate aminotransferase: AOC05_09425.
Step 7: N-Succinyl-LL-2,6-diaminoheptanedioate <=> LL-2,6-Diaminoheptanedioate. N-Succinyl-LL-2,6-diaminoheptanedioate + H2O <=> Succinate + LL-2,6-Diaminoheptanedioate (R02734, EC 3.5.1.18). Catalysed by succinyl-diaminopimelate desuccinylase: AOC05_11780.
Step 8: LL-2,6-Diaminoheptanedioate <=> meso-2,6-Diaminoheptanedioate (R02735, EC 5.1.1.7). Catalysed by diaminopimelate epimerase: AOC05_03995.
Step 9: meso-2,6-Diaminoheptanedioate <=> L-Lysine. meso-2,6-Diaminoheptanedioate <=> L-Lysine + CO2 (R00451, EC 4.1.1.20). Catalysed by diaminopimelate decarboxylase: AOC05_05635, AOC05_10230.

[Gluconeogenesis, oxaloacetate => fructose-6P (module M00003, complete in this genome)]
Step 1: Oxaloacetate <=> Phosphoenolpyruvate. GTP + Oxaloacetate <=> GDP + Phosphoenolpyruvate + CO2 (R00431, EC 4.1.1.32). Catalysed by phosphoenolpyruvate carboxykinase (GTP): AOC05_18305. Alternatively: ITP + Oxaloacetate <=> IDP + Phosphoenolpyruvate + CO2 (R00726, EC 4.1.1.32). Catalysed by phosphoenolpyruvate carboxykinase (GTP): AOC05_18305.
Step 2: Phosphoenolpyruvate <=> 2-Phospho-D-glycerate. Reaction R00658 (eno), as in step 9 of module M00001.
Step 3: 2-Phospho-D-glycerate <=> 3-Phospho-D-glycerate. Reaction R01518 (AOC05_00010), as in step 8 of module M00001.
Step 4: 3-Phospho-D-glycerate <=> 3-Phospho-D-glyceroyl phosphate. Reaction R01512 (pgk), as in step 7 of module M00001.
Step 5: 3-Phospho-D-glyceroyl phosphate <=> D-Glyceraldehyde 3-phosphate. Reaction R01061 (AOC05_06575), as in step 6 of module M00001.
Step 6: D-Glyceraldehyde 3-phosphate <=> Glycerone phosphate. Reaction R01015 (AOC05_06585), as in step 5 of module M00001.
Step 7: Glycerone phosphate + D-Glyceraldehyde 3-phosphate <=> D-Fructose 1,6-bisphosphate. Reaction R01068 (AOC05_08180, AOC05_03305, AOC05_16840), as in step 4 of module M00001.
Step 8: D-Fructose 1,6-bisphosphate <=> D-Fructose 6-phosphate. D-Fructose 1,6-bisphosphate + H2O <=> D-Fructose 6-phosphate + Orthophosphate (R00762, EC 3.1.3.11). Catalysed by fructose-1,6-bisphosphatase II: AOC05_02555.

[C5 isoprenoid biosynthesis, non-mevalonate pathway (module M00096, complete in this genome)]
Step 1: D-Glyceraldehyde 3-phosphate + Pyruvate <=> 1-Deoxy-D-xylulose 5-phosphate. Pyruvate + D-Glyceraldehyde 3-phosphate <=> 1-Deoxy-D-xylulose 5-phosphate + CO2 (R05636, EC 2.2.1.7). Catalysed by 1-deoxy-D-xylulose-5-phosphate synthase: AOC05_05320.
Step 2: 1-Deoxy-D-xylulose 5-phosphate <=> 2-C-Methyl-D-erythritol 4-phosphate. 2-C-Methyl-D-erythritol 4-phosphate + NADP+ <=> 1-Deoxy-D-xylulose 5-phosphate + NADPH + H+ (R05688, EC 1.1.1.267). Catalysed by 1-deoxy-D-xylulose-5-phosphate reductoisomerase: AOC05_03675.
Step 3: 2-C-Methyl-D-erythritol 4-phosphate <=> 4-(Cytidine 5'-diphospho)-2-C-methyl-D-erythritol. 2-C-Methyl-D-erythritol 4-phosphate + CTP <=> 4-(Cytidine 5'-diphospho)-2-C-methyl-D-erythritol + Diphosphate (R05633, EC 2.7.7.60). Catalysed by 2-C-methyl-D-erythritol 4-phosphate cytidylyltransferase: AOC05_00040.
